Path2Models BMID000000142196: Phenylalanine, tyrosine and tryptophan biosynthesis
Organism: Streptococcus suis D12
23 reactions and 13 genes.
The model assigns no subsystems; reactions are grouped by the KEGG pathway of their KEGG reaction, so a group may be only a fragment of its pathway. Arrows are two-way because the pipeline did not curate directions.

1. L-serine hydro-lyase [adding 1-C-(indol-3-yl)glycerol 3-phosphate; L-tryptophan and glyceraldehyde-3-phosphate-forming] (MNXR5139_i), EC 4.2.1.20
   H2O + D-glyceraldehyde 3-phosphate + L-tryptophan zwitterion <-> L-serine + (1S,2R)-1-C-(indol-3-yl)glycerol 3-phosphate(2-)  (intracellular)
   Genes: SSUD12_1650

2. L-serine hydro-lyase (adding indole; L-tryptophan-forming) (MNXR5140_i), EC 4.2.1.122, 4.2.1.20
   H2O + L-tryptophan zwitterion <-> indole + L-serine  (intracellular)
   Genes: SSUD12_1650

3. L-tyrosine:2-oxoglutarate aminotransferase (MNXR32524_i), EC 2.6.1.1, 2.6.1.5, 2.6.1.57, 2.6.1.9
   2-oxoglutarate + L-tyrosine zwitterion <-> 3-(4-hydroxyphenyl)pyruvate + L-glutamate  (intracellular)
   Genes: SSUD12_0967

4. Prephenate:NAD+ oxidoreductase(decarboxylating) (MNXR4402_i), EC 1.3.1.12, 1.3.1.43, 1.3.1.52
   prephenate + NAD(+) <-> NADH(2-) + CO(2) + 3-(4-hydroxyphenyl)pyruvate  (intracellular)
   Genes: SSUD12_0690

5. Prephenate:NADP+ oxidoreductase(decarboxylating) (MNXR4403_i), EC 1.3.1.13, 1.3.1.43
   CO(2) + 3-(4-hydroxyphenyl)pyruvate + NADPH <-> NADP(+) + prephenate  (intracellular)
   Genes: SSUD12_0690

6. Shikimate:NADP+ 3-oxidoreductase (MNXR55917_i), EC 1.1.1.25, 1.1.1.282
   H(+) + NADPH + 3-Dehydroshikimate <-> NADP(+) + shikimate  (intracellular)
   Genes: SSUD12_0699

7. ATP:shikimate 3-phosphotransferase (MNXR4842_i), EC 2.7.1.71
   H(+) + 3-phosphoshikimate + ADP <-> ATP + shikimate  (intracellular)
   Genes: SSUD12_1352

8. Shikimate:pyrroloquinoline-quinone 3-oxidoreductase (MNXR59365_i), EC 1.1.5.8, 1.1.99.25
   3-Dehydroshikimate + pyrroloquinoline quinol(3-) <-> pyrroloquinoline quinone + shikimate  (intracellular)
   Genes: SSUD12_0699

9. shikimate:NAD+ 3-oxidoreductase (MNXR56274_i), EC 1.1.1.-, 1.1.1.25, 1.1.1.282
   H(+) + NADH(2-) + 3-Dehydroshikimate <-> shikimate + NAD(+)  (intracellular)
   Genes: SSUD12_0699

10. L-phenylalanine:NAD+ oxidoreductase (deaminating) (MNXR7121_i), EC 1.4.1.20, 1.4.1.9
   H2O + NAD(+) + L-phenylalanine <-> H(+) + NADH(2-) + NH4(+) + keto-phenylpyruvate  (intracellular)
   Genes: SSUD12_0967

11. L-Phenylalanine:oxygen oxidoreductase (deaminating) (MNXR10200_i), EC 1.4.3.2
   H2O + dioxygen + L-phenylalanine <-> NH4(+) + keto-phenylpyruvate + hydrogen peroxide  (intracellular)
   Genes: SSUD12_0967

12. L-Tyrosine:oxygen oxidoreductase (deaminating) (MNXR14134_i), EC 1.4.3.2
   H(+) + H2O + dioxygen + L-tyrosine zwitterion <-> H(+) + NH4(+) + 3-(4-hydroxyphenyl)pyruvate + hydrogen peroxide  (intracellular)
   Genes: SSUD12_0967

13. L-tyrosine:pyruvate aminotransferase (MNXR18726_i), EC 2.6.1.58
   pyruvate + L-tyrosine zwitterion <-> 3-(4-hydroxyphenyl)pyruvate + L-alanine zwitterion  (intracellular)
   Genes: SSUD12_0967

14. L-phenylalanine:pyruvate aminotransferase (MNXR8072_i), EC 2.6.1.58
   pyruvate + L-phenylalanine <-> keto-phenylpyruvate + L-alanine zwitterion  (intracellular)
   Genes: SSUD12_0967

15. L-Phenylalanine:2-oxoglutarate aminotransferase (MNXR32168_i), EC 2.6.1.1, 2.6.1.24, 2.6.1.42, 2.6.1.5, 2.6.1.57, 2.6.1.58, 2.6.1.60, 2.6.1.7, 2.6.1.9
   2-oxoglutarate + L-phenylalanine <-> keto-phenylpyruvate + L-glutamate  (intracellular)
   Genes: SSUD12_0967

16. prephenate hydro-lyase (decarboxylating; phenylpyruvate-forming) (MNXR4404_i), EC 1.3.1.12, 4.2.1.51, 4.2.1.91
   H(+) + prephenate <-> CO(2) + H2O + keto-phenylpyruvate  (intracellular)
   Genes: SSUD12_1351

17. L-arogenate hydro-lyase (decarboxylating; L-phenylalanine-forming) (MNXR8552_i), EC 4.2.1.51, 4.2.1.91
   H(+) + L-arogenate(1-) <-> CO(2) + H2O + L-phenylalanine  (intracellular)
   Genes: SSUD12_1351

18. Chorismate pyruvatemutase (MNXR1159_i), EC 5.4.99.5
   chorismate(2-) <-> prephenate  (intracellular)
   Genes: SSUD12_1493

19. Phosphoenolpyruvate:D-erythrose-4-phosphate C-(1-carboxyvinyl)transferase (phosphate hydrolysing, 2-carboxy-2-oxoethyl-forming) (MNXR1486_i), EC 2.5.1.54, 4.1.2.15
   H2O + D-erythrose 4-phosphate(2-) + phosphoenolpyruvate <-> 7-phospho-2-dehydro-3-deoxy-D-arabino-heptonate + phosphate  (intracellular)
   Genes: SSUD12_0700 or SSUD12_0701

20. 2-Dehydro-3-deoxy-D-arabino-heptonate 7-phosphate phosphate-lyase (cyclyzing) (MNXR1594_i), EC 4.2.3.4, 4.6.1.3
   (-)-3-dehydroquinate + phosphate <-> 7-phospho-2-dehydro-3-deoxy-D-arabino-heptonate  (intracellular)
   Genes: SSUD12_0698

21. 5-O-(1-Carboxyvinyl)-3-phosphoshikimate phosphate-lyase (chorismate-forming) (MNXR1160_i), EC 4.2.3.5
   chorismate(2-) + phosphate <-> 5-O-(1-carboxylatovinyl)-3-phosphonatoshikimate  (intracellular)
   Genes: SSUD12_0689

22. Phosphoenolpyruvate:3-phosphoshikimate 5-O-(1-carboxyvinyl)-transferase (MNXR4464_i), EC 2.5.1.19
   3-phosphoshikimate + phosphoenolpyruvate <-> 5-O-(1-carboxylatovinyl)-3-phosphonatoshikimate + phosphate  (intracellular)
   Genes: SSUD12_1353

23. 3-Dehydroquinate hydro-lyase (MNXR55233_i), EC 4.2.1.10
   H2O + 3-Dehydroshikimate <-> (-)-3-dehydroquinate  (intracellular)
   Genes: SSUD12_0688